Organism: Pseudomonas putida GB-1
Category: Metabolite Pathway / Metabolic
Propagated by homology from SMP0000993

Description
The pathway starts with a 3-phosphoglyceric acid interacting with an NAD driven D-3-phosphoglycerate dehydrogenase / α-ketoglutarate reductase resulting in an NADH, a hydrogen ion and a phosphohydroxypyruvic acid. This compound then interacts with an L-glutamic acid through a 3-phosphoserine aminotransferase / phosphohydroxythreonine aminotransferase resulting in a oxoglutaric acid and a DL-D-phosphoserine. The latter compound then interacts with a water molecule through a phosphoserine phosphatase resulting in a phosphate and an L-serine. The L-serine interacts with an acetyl-coa through a serine acetyltransferase resulting in a release of a Coenzyme A and a O-Acetylserine. The O-acetylserine then interacts with a hydrogen sulfide through a O-acetylserine sulfhydrylase A resulting in an acetic acid, a hydrogen ion and an L-cysteine

Pathway: Secondary Metabolites: Cysteine Biosynthesis from Serine (SMP0454128)